filtered-Reactions.tbl (DriesClose/Validation-PaRMMoSaHN): firefly bioluminescence
Organism: an organism or community that the file does not name
15 reactions and 9 genes.

reaction | equation | compartment | EC | gene rule | PMID
rxn00020_c0: cellobiose glucohydrolase | H2O + CELB → 2 beta-D-Glucose | cytosol | 3.2.1.21 | KDHFCO_01005 or KDHFCO_02295 or KDHFCO_03965 or KDHFCO_05010 or KDHFCO_05015 or KDHFCO_05270 or KDHFCO_05495 or KDHFCO_07585 or KDHFCO_09030 | -
rxn00222_c0: cellobiose glucohydrolase | H2O + CELB → 2 D-Glucose | cytosol | 3.2.1.21 | KDHFCO_01005 or KDHFCO_02295 or KDHFCO_03965 or KDHFCO_05010 or KDHFCO_05015 or KDHFCO_05270 or KDHFCO_05495 or KDHFCO_07585 or KDHFCO_09030 | -
rxn09978_c0: beta-glucosidase (methyl-alpha-D-glucoside) | H2O + alpha-Methyl-D-glucoside ⇌ D-Glucose + Methanol | cytosol | 3.2.1.21 | KDHFCO_01005 or KDHFCO_02295 or KDHFCO_03965 or KDHFCO_05010 or KDHFCO_05015 or KDHFCO_05270 or KDHFCO_05495 or KDHFCO_07585 or KDHFCO_09030 | -
rxn09979_c0: beta-glucosidase | H2O + beta-Methylglucoside ⇌ D-Glucose + Methanol | cytosol | 3.2.1.21 | KDHFCO_01005 or KDHFCO_02295 or KDHFCO_03965 or KDHFCO_05010 or KDHFCO_05015 or KDHFCO_05270 or KDHFCO_05495 or KDHFCO_07585 or KDHFCO_09030 | -
rxn03402_c0: beta-D-Glucosyl-2-coumarinate glucohydrolase | H2O + beta-D-Glucosyl-2-coumarinate → D-Glucose + 2-Coumarinate | cytosol | 3.2.1.21 | KDHFCO_01005 or KDHFCO_02295 or KDHFCO_03965 or KDHFCO_05010 or KDHFCO_05015 or KDHFCO_05270 or KDHFCO_05495 or KDHFCO_07585 or KDHFCO_09030 | -
rxn06403_c0: D-Glucoside glucohydrolase | H2O + D-Glucoside → D-Glucose + ROH | cytosol | 3.2.1.21 | KDHFCO_01005 or KDHFCO_02295 or KDHFCO_03965 or KDHFCO_05010 or KDHFCO_05015 or KDHFCO_05270 or KDHFCO_05495 or KDHFCO_07585 or KDHFCO_09030 | -
rxn06823_c0: Cyanoglycoside glucohydrolase | H2O + Cyanoglycoside → D-Glucose + Cyanohydrin | cytosol | 3.2.1.21 | KDHFCO_01005 or KDHFCO_02295 or KDHFCO_03965 or KDHFCO_05010 or KDHFCO_05015 or KDHFCO_05270 or KDHFCO_05495 or KDHFCO_07585 or KDHFCO_09030 | -
rxn15007_c0: cellobiose glucohydrolase | H2O + beta-Cellobiose → 2 beta-D-Glucose | cytosol | 3.2.1.21 | KDHFCO_01005 or KDHFCO_02295 or KDHFCO_03965 or KDHFCO_05010 or KDHFCO_05015 or KDHFCO_05270 or KDHFCO_05495 or KDHFCO_07585 or KDHFCO_09030 | -
rxn15033_c0: cellobiose glucohydrolase | H2O + alpha-Cellobiose → 2 ALPHA-D-GLUCOSE | cytosol | 3.2.1.21 | KDHFCO_01005 or KDHFCO_02295 or KDHFCO_03965 or KDHFCO_05010 or KDHFCO_05015 or KDHFCO_05270 or KDHFCO_05495 or KDHFCO_07585 or KDHFCO_09030 | -
rxn15501_c0: Cyanoglycoside glucohydrolase | H2O + Cyanoglycoside → beta-D-Glucose + Cyanohydrin | cytosol | 3.2.1.21 | KDHFCO_01005 or KDHFCO_02295 or KDHFCO_03965 or KDHFCO_05010 or KDHFCO_05015 or KDHFCO_05270 or KDHFCO_05495 or KDHFCO_07585 or KDHFCO_09030 | -
rxn15502_c0: Cyanoglycoside glucohydrolase | H2O + Cyanoglycoside → Cyanohydrin + ALPHA-D-GLUCOSE | cytosol | 3.2.1.21 | KDHFCO_01005 or KDHFCO_02295 or KDHFCO_03965 or KDHFCO_05010 or KDHFCO_05015 or KDHFCO_05270 or KDHFCO_05495 or KDHFCO_07585 or KDHFCO_09030 | -
rxn15505_c0: beta-D-Glucosyl-2-coumarinate glucohydrolase | H2O + beta-D-Glucosyl-2-coumarinate → beta-D-Glucose + 2-Coumarinate | cytosol | 3.2.1.21 | KDHFCO_01005 or KDHFCO_02295 or KDHFCO_03965 or KDHFCO_05010 or KDHFCO_05015 or KDHFCO_05270 or KDHFCO_05495 or KDHFCO_07585 or KDHFCO_09030 | -
rxn15506_c0: beta-D-Glucosyl-2-coumarinate glucohydrolase | H2O + beta-D-Glucosyl-2-coumarinate → 2-Coumarinate + ALPHA-D-GLUCOSE | cytosol | 3.2.1.21 | KDHFCO_01005 or KDHFCO_02295 or KDHFCO_03965 or KDHFCO_05010 or KDHFCO_05015 or KDHFCO_05270 or KDHFCO_05495 or KDHFCO_07585 or KDHFCO_09030 | -
rxn15575_c0: 1,4-beta-D-Glucan glucohydrolase | H2O + Cellulose → beta-D-Glucose | cytosol | 3.2.1.21 | KDHFCO_01005 or KDHFCO_02295 or KDHFCO_03965 or KDHFCO_05010 or KDHFCO_05015 or KDHFCO_05270 or KDHFCO_05495 or KDHFCO_07585 or KDHFCO_09030 | -
rxn90112_c0: Extracellular cellulose degradation | 499 H2O + Cellulose-e0 → 500 D-Glucose | extracellular space | 3.2.1.21 | KDHFCO_01005 or KDHFCO_02295 or KDHFCO_03965 or KDHFCO_05010 or KDHFCO_05015 or KDHFCO_05270 or KDHFCO_05495 or KDHFCO_07585 or KDHFCO_09030 | -